Alanine, aspartate and glutamate metabolism in Firmicutes bacterium CAG:475 (metagenomic species pangenome msp_0567)
Subsystem of Gut microbiome atlas model msp_0567, a genome-scale metabolic model of Firmicutes bacterium CAG:475 (metagenomic species pangenome msp_0567). It holds 9 reactions.
The model file names no subsystems; reactions are grouped by the subsystem or pathway that their identifiers have in BiGG, VMH, KEGG or MetaCyc, so a group may be only a fragment of its pathway.

1. L-Glutamate:NADP+ oxidoreductase (deaminating), EC 1.4.1.3, 1.4.1.4
   NADPH + NH3 + 2-Oxoglutarate + H+ → H2O + NADP + L-Glutamate  (cytosol)

2. L-Glutamate:ammonia ligase (ADP-forming), EC 6.3.1.2
   ATP + NH3 + L-Glutamate → ADP + Phosphate + L-Glutamine + H+  (cytosol)

3. L-Glutamate:NADP+ oxidoreductase (transaminating), EC 1.4.1.13
   NADPH + 2-Oxoglutarate + L-Glutamine + H+ → NADP + 2 L-Glutamate  (cytosol)

4. L-Glutamate 1-carboxy-lyase, EC 4.1.1.15, 4.1.1.19
   L-Glutamate + H+ → CO2 + GABA  (cytosol)

5. 4-Aminobutanoate:2-oxoglutarate aminotransferase, EC 2.6.1.19
   2-Oxoglutarate + GABA ⇌ L-Glutamate + 4-Oxobutanoate  (cytosol)

6. L-Aspartate:2-oxoglutarate aminotransferase, EC 2.6.1.1
   2-Oxoglutarate + L-Aspartate ⇌ L-Glutamate + Oxaloacetate  (cytosol)

7. L-Glutamine:D-fructose-6-phosphate aminotransferase (hexose, EC 2.6.1.16
   L-Glutamine + D-fructose-6-phosphate → L-Glutamate + D-Glucosamine phosphate  (cytosol)

8. L-Aspartate:ammonia ligase (AMP-forming), EC 6.3.1.1
   ATP + NH3 + L-Aspartate → PPi + AMP + L-Asparagine  (cytosol)

9. L-Aspartate ammonia-lyase, EC 3.5.1.38, 4.3.1.1
   L-Aspartate → NH3 + Fumarate  (cytosol)